Oxidative Phosphorylation in Plasmodium falciparum 3D7
Subsystem of iPfal19 (maureencarey/paradigm), a genome-scale metabolic model of Plasmodium falciparum 3D7. It holds 6 reactions and 15 genes.
The model file names no subsystems; reactions are grouped by the subsystem or pathway that their identifiers have in BiGG, VMH, KEGG or MetaCyc, so a group may be only a fragment of its pathway.

1. NAD(P)+ transhydrogenase (AB-specific) (NADTRHD), EC 1.6.1.3, 1.6.1.1, 1.6.1.2
   Nicotinamide adenine dinucleotide + Nicotinamide adenine dinucleotide phosphate reduced -> Nicotinamide adenine dinucleotide reduced + Nicotinamide adenine dinucleotide phosphate  (c)
   Genes: NTH

2. thioredoxin-disulfide reductase (TRDR), EC 1.8.1.9, 1.6.4.5
   H + Nicotinamide adenine dinucleotide phosphate reduced + Oxidized_thioredoxin -> Nicotinamide adenine dinucleotide phosphate + Reduced_thioredoxin  (c)
   Genes: TRXR

3. NADH5 (NADHOR), EC 1.6.5.3
   H + Nicotinamide adenine dinucleotide reduced + Ubiquinone_8 -> Nicotinamide adenine dinucleotide + Ubiquinol_8  (m)
   Genes: NDH2

4. NAD(P) transhydrogenase (THD2), EC 1.6.1.1
   2 H [e] + Nicotinamide adenine dinucleotide reduced [c] + Nicotinamide adenine dinucleotide phosphate [c] -> 2 H [c] + Nicotinamide adenine dinucleotide [c] + Nicotinamide adenine dinucleotide phosphate reduced [c]
   Genes: NTH

5. CYOOm_mt (CYOOm), EC 1.9.3.1
   4 Ferrocytochrome_c [m] + 6 H [m] + O2 [m] -> 4 Ferricytochrome_c [m] + 2 H2O [m] + 6 H [c]
   Genes: mal_mito_2 and mal_mito_1 and COX2B and COX5B and COX6B and COX15 and COX11

6. CYOR u6m mt (CYOR_q8_m), EC 1.10.2.2
   2 Ferricytochrome_c [m] + 2 H [m] + Ubiquinol_8 [m] -> 2 Ferrocytochrome_c [m] + 4 H [c] + Ubiquinone_8 [m]
   Genes: QCR6 and PF3D7_1439400 and QCR7 and PF3D7_0211300 and mal_mito_3